Pathway: Butanoate metabolism - Spiroplasma mirum ATCC 29335
KEGG pathway smir00650
Organism: Spiroplasma mirum ATCC 29335 (Prokaryotes > Bacteria > Mycoplasmatota > Spiroplasma)
The steps and any description are KEGG's general ones. This genome's genes are matched to them by orthology.
Class: Metabolism > Carbohydrate metabolism

## Reactions
  Propan-2-ol <=> Acetone. Propan-2-ol + NAD+ <=> Acetone + NADH + H+ (R10703, EC 1.1.1.-). Catalysed by alcohol dehydrogenase: SMM_0115.
  Pyruvate => (S)-2-Acetolactate. (S)-2-Acetolactate + CO2 <=> 2 Pyruvate (R00226, EC 2.2.1.6). Catalysed by acetolactate synthase I/II/III large subunit: alsS (SMM_1169).
  (S)-2-Acetolactate => (R)-Acetoin. (S)-2-Acetolactate <=> (R)-Acetoin + CO2 (R02948, EC 4.1.1.5). Catalysed by acetolactate decarboxylase: SMM_1168.

## Compounds on the reference map, across all species
Pyruvate; Acetyl-CoA; L-Glutamate; 2-Oxoglutarate; Succinate; Succinyl-CoA; Fumarate; Methanol; Butanoyl-CoA; Acetoacetate; Acetone; Succinate semialdehyde; Butanoic acid; Acetoacetyl-CoA; 4-Aminobutanoate; (S)-3-Hydroxy-3-methylglutaryl-CoA; (R)-Malate; Diacetyl; (R)-Acetoin; Crotonoyl-CoA; 4-Hydroxybutanoic acid; (R)-3-Hydroxybutanoate; (S)-3-Hydroxybutanoyl-CoA; Maleic acid; Butanal; (S)-Acetoin; Propan-2-ol; Vinylacetyl-CoA; Glutaconyl-1-CoA; Butanoylphosphate; 2-Hydroxyglutarate; (R,R)-Butane-2,3-diol; (S,S)-Butane-2,3-diol; 2-Hydroxyglutaryl-CoA; (R)-3-Hydroxybutanoyl-CoA; (R)-3-((R)-3-Hydroxybutanoyloxy)butanoate; (S)-2-Acetolactate; 1-Butanol; Poly-beta-hydroxybutyrate; 3-Butynoate; 3-Butyn-1-al; 3-Butyn-1-ol; 4-Hydroxybutyryl-CoA; Methyl acetate; meso-2,3-Butanediol; Propane; Butane

## Related pathways
  Glycolysis / Gluconeogenesis; Citrate cycle (TCA cycle); Alanine, aspartate and glutamate metabolism; Pyruvate metabolism
